One subsystem of Path2Models BMID000000140672, a genome-scale metabolic model of Truepera radiovictrix (strain DSM 17093 / CIP 108686 / LMG 22925 / RQ-24): 1 reaction.
The model assigns no subsystems; reactions are grouped by the KEGG pathway of their KEGG reaction, so a group may be only a fragment of its pathway. Arrows are two-way because the pipeline did not curate directions.

- H(+) + (2E,6E)-farnesal + NADPH <-> (2E,6E)-farnesol + NADP(+) in the intracellular. 2-trans,6-trans-farnesol:NADP+ 1-oxidoreductase (EC 1.1.1.216), no gene assigned.

Subsystem: Insect hormone biosynthesis